Path2Models BMID000000140436: Limonene and pinene degradation
Organism: Brachyspira murdochii (strain ATCC 51284 / DSM 12563 / 56-150)
1 reaction and 1 gene.
The model assigns no subsystems; reactions are grouped by the KEGG pathway of their KEGG reaction, so a group may be only a fragment of its pathway. Arrows are two-way because the pipeline did not curate directions.

1. Aldehyde:NAD+ oxidoreductase (MNXR4546_i), EC 1.2.1.3
   H2O + perillyl aldehyde + NAD(+) <=> 2 H(+) + NADH(2-) + perillate  (intracellular)
   Genes: Bmur_2688